Unassigned in Escherichia coli str. K-12 substr. MG1655
Subsystem of Ec_iAF1260_anaerobic_glc10_acetate (desmondlun/MOST), a genome-scale metabolic model of Escherichia coli str. K-12 substr. MG1655. It holds 25 reactions and 32 genes.

1. aconitate isomerase spontaneous (ACONIs), EC 5.3.3.7
   trans Aconitate <-> cis Aconitate  (cytosol)
   Genes: none (spontaneous)

2. Trans aconitate methyltransferase (ACONMT), EC 2.1.1.144
   trans Aconitate + S Adenosyl L methionine -> E 3 carboxy 2 pentenedioate 6 methyl ester + S Adenosyl L homocysteine  (cytosol)
   Genes: tam

3. apolipoprotein N acyltransferase phosphatidylethanolamine periplasm (ALPATE160pp)
   applipoprotein + phosphatidylethanolamine dihexadecanoyl n C160 -> 2 Acyl sn glycero 3 phosphoethanolamine n C160 + lipoprotein  (periplasm)
   Genes: lnt and lpp

4. apolipoprotein N acyltransferase phosphatidylglycerol periplasm (ALPATG160pp)
   applipoprotein + Phosphatidylglycerol dihexadecanoyl n C160 -> 2 Acyl sn glycero 3 phosphoglycerol n C160 + lipoprotein  (periplasm)
   Genes: lnt and lpp

5. ATP maintenance requirement (ATPM), EC 3.6.1.15, 3.6.1.3, 3.6.1.5
   ATP + H2O -> ADP + H + Phosphate  (cytosol)

6. betaine aldehyde dehydrogenase (BETALDHx), EC 1.2.1.8
   Betaine aldehyde + H2O + NAD+ -> Glycine betaine + 2 H + Nicotinamide adenine dinucleotide reduced  (cytosol)
   Genes: betB

7. betaine aldehyde dehydrogenase (BETALDHy), EC 1.2.1.8
   Betaine aldehyde + H2O + NADP+ -> Glycine betaine + 2 H + Nicotinamide adenine dinucleotide phosphate reduced  (cytosol)
   Genes: betB

8. catalase (CAT), EC 1.11.1.6
   2 Hydrogen peroxide -> 2 H2O + O2  (cytosol)
   Genes: katE or katG

9. Carbamate kinase (CBMKr), EC 2.7.2.2
   ATP + CO2 + Ammonium <-> ADP + Carbamoyl phosphate + 2 H  (cytosol)
   Genes: ybcF or yahI or yqeA

10. Cyanide sulfurtransferase (CYANST), EC 2.8.1.1
   Hydrogen cyanide CHN + Thiosulfate -> H + Sulfite + Thiocyanate CNS  (cytosol)
   Genes: glpE

11. DsbA protein reoxidation reaction aerobic (DSBAO1)
   Ubiquinone 8 [cytosol] + periplasmic protein disulfide isomerase I reduced [periplasm] -> Ubiquinol 8 [cytosol] + periplasmic protein disulfide isomerase I oxidized [periplasm]
   Genes: dsbA and dsbB

12. DsbA protein reoxidation reaction anaerobic (DSBAO2)
   Menaquinone 8 [cytosol] + periplasmic protein disulfide isomerase I reduced [periplasm] -> Menaquinol 8 [cytosol] + periplasmic protein disulfide isomerase I oxidized [periplasm]
   Genes: dsbA and dsbB

13. DsbCglutathione thiotransferase (DSBCGT)
   protein disulfide isomerase II oxidized + 2 Reduced glutathione -> protein disulfide isomerase II reduced + Oxidized glutathione  (periplasm)
   Genes: dsbC

14. DsbD reductase (DSBDR)
   fused thioldisulfide interchange protein oxidized + Reduced thioredoxin -> fused thioldisulfide interchange protein reduced + Oxidized thioredoxin  (cytosol)
   Genes: (dsbD and trxA) or (dsbD and trxC)

15. DsbGglutathione thiotransferase (DSBGGT)
   periplasmic disulfide isomerasethiol disulphide oxidase oxidized + 2 Reduced glutathione -> periplasmic disulfide isomerasethiol disulphide oxidase reduced + Oxidized glutathione  (periplasm)
   Genes: dsbG

16. flavodoxin reductase NADPH (FLDR), EC 1.18.1.2
   flavodoxin oxidized + H + Nicotinamide adenine dinucleotide phosphate reduced -> flavodoxin reduced + NADP+  (cytosol)
   Genes: (fldA and fpr) or (fldB and fpr)

17. glutaredoxin reductase (GRXR), EC 1.8.4.2
   glutaredoxin oxidized + 2 Reduced glutathione -> glutaredoxin reduced + Oxidized glutathione  (cytosol)
   Genes: grxC or grxA or grxD or grxB

18. HCO3 equilibration reaction (HCO3E), EC 4.2.1.1
   CO2 + H2O <-> H + Bicarbonate  (cytosol)
   Genes: cynT or can

19. oxamate transcarbamoylase (OXAMTC), EC 2.1.3.5
   Oxalureate + Phosphate -> Carbamoyl phosphate + Oxamate  (cytosol)

20. Phosphonate hydrogenase periplasm (PPTHpp)
   H2O + Phosphonate -> H2 + Phosphate  (periplasm)
   Genes: phoA

21. Selenophosphate synthase (SELNPS), EC 2.7.9.3
   ATP + H2O + Selenide HSe -> AMP + Phosphate + Selenophosphate  (cytosol)
   Genes: selD

22. superoxide dismutase (SPODM), EC 1.15.1.1
   2 H + 2 Superoxide anion -> Hydrogen peroxide + O2  (cytosol)
   Genes: sodA or sodB

23. superoxide dismutase (SPODMpp), EC 1.15.1.1
   2 H + 2 Superoxide anion -> Hydrogen peroxide + O2  (periplasm)
   Genes: sodC

24. hydrogen peroxide reductase thioredoxin (THIORDXi), EC 1.11.1.15, 1.11.1.16
   Hydrogen peroxide + Reduced thioredoxin -> 2 H2O + Oxidized thioredoxin  (cytosol)
   Genes: (bcp and trxC) or (bcp and trxA)

25. uricase (URIC), EC 1.7.3.3
   2 H2O + O2 + Urate -> Allantoin + CO2 + Hydrogen peroxide  (cytosol)